PWY-8148 in an organism or community that the file does not name
Subsystem of filtered-Reactions.tbl (DriesClose/Validation-PaRMMoSaHN), a genome-scale metabolic model of an organism or community that the file does not name. It holds 6 reactions and 1 gene.

1. ATP:NAD+ 2'-phosphotransferase (rxn00077_c0), EC 2.7.1.23
   ATP + NAD → H+ + ADP + NADP  (cytosol)
   Genes: EGBHEG_22080

2. NAD kinase (GTP) (rxn10056_c0), EC 2.7.1.23
   NAD + GTP → H+ + NADP + GDP  (cytosol)
   Genes: EGBHEG_22080

3. NAD kinase (dATP) (rxn10057_c0), EC 2.7.1.23
   NAD + dATP → H+ + NADP + dADP  (cytosol)
   Genes: EGBHEG_22080

4. NAD kinase (dGTP) (rxn10058_c0), EC 2.7.1.23
   NAD + dGTP → H+ + NADP + dGDP  (cytosol)
   Genes: EGBHEG_22080

5. NAD kinase (dCTP) (rxn10059_c0), EC 2.7.1.23
   NAD + dCTP → H+ + NADP + dCDP  (cytosol)
   Genes: EGBHEG_22080

6. NAD kinase (dTTP) (rxn10060_c0), EC 2.7.1.23
   NAD + TTP → H+ + NADP + dTDP  (cytosol)
   Genes: EGBHEG_22080